One subsystem of reduced_model_S11 (LewisLabUCSD/iCHO3K), a genome-scale metabolic model of an organism or community that the file does not name: 44 reactions and 61 genes.

1. pcorem3 transport
   (galnac)1 (glcnac)1 (man)1 (ser/thr)1-Phosphate [endoplasmic reticulum] => (galnac)1 (glcnac)1 (man)1 (ser/thr)1-Phosphate [Golgi apparatus]
   Genes: Sar1b or (Sar1a and Sec13 and Sec31a) or (Sec31b and Sec23a) or (Sec23b and Sec24c) or Sec24a or Sec24b or Sec24d

2. protein-O-mannose CDP-ribitoltransferase
   (galnac)1 (glcnac)1 (man)1 (ser/thr)1-Phosphate + cdp-ribitol => rbtlpgalnmser + CDP  (Golgi apparatus)
   Genes: Fktn

3. protein-O-mannose CDP-ribitoltransferase
   cdp-ribitol + rbtlpgalnmser => CDP + rbtlprbtlpgalnmser  (Golgi apparatus)
   Genes: LOC113837384

4. UDP-D-Xylose:Ribitol-5-Phosphate Beta1,4-Xylosyltransferase
   udp-d-xylose + rbtlprbtlpgalnmser => udp c9h11n2o12p2 + xylrbtlprbtlpgalnmser  (Golgi apparatus)
   Genes: Rxylt1

5. UDP-GlcNAc:BetaGal Beta-1,3-N-Acetylglucosaminyltransferase
   udp-n-acetyl-d-glucosamine + xylrbtlprbtlpgalnmser => udp c9h11n2o12p2 + nxylrbtlprbtlpgalnmser  (Golgi apparatus)
   Genes: B3gnt2 or B3gnt4 or B3gnt3

6. LARGE Xylosyl- And Glucuronyltransferase
   nxylrbtlprbtlpgalnmser + udp-d-xylose => udp c9h11n2o12p2 + alpha dystroglycan  (Golgi apparatus)
   Genes: Large1 or Large2

7. Galactosylceramide Sulfotransferase
   d-galactosyl-n-acylsphingosine + 3'-phosphoadenosine 5'-phosphosulfate; (2r,3s,4r,5r)-5-(6-amino-9h-purin-9-yl)-4-hydroxy-2-({[(sulfonatooxy)phosphinato]oxy}methyl)oxolan-3-yl phosphate => proton + sulfatide galactocerebroside + adenosine 3',5'-bismonophosphate  (lysosome)
   Genes: Gal3st1

8. Galactosylceramidase
   h2o + d-galactosyl-n-acylsphingosine => d-glucose + n-acylsphingosine  (lysosome)
   Genes: Galc

9. Beta-Galactoside Alpha-2, 3-Sialyltransferase
   cmp-n-acetylneuraminate + gibberellin a1(1-) => proton + cmp c9h12n3o8p + gm1b  (cytosol)
   Genes: LOC113830741 or St3gal4 or St3gal2

10. HMR 0823
   cmp-n-acetylneuraminate + gm1b => proton + cmp c9h12n3o8p + n-acetylneuraminosyl-d-galactosyl-n-acetyl-d-galactosaminyl-(n-acetylneuraminosyl)-d-galactosyl-d-glucosylceramide dianion  (cytosol)
   Genes: St6galnac5 or St6galnac4 or St6galnac6 or St6galnac3

11. Beta-Galactosidase
   h2o + gibberellin a1(1-) => d-galactose + gibberellin a2  (cytosol)
   Genes: Lct or Glb1l or Glb1

12. Lactosylceramide Alpha-2, 3-Sialyltransferase
   cmp-n-acetylneuraminate + gibberellin a2 => proton + cmp c9h12n3o8p + n-acetyl-beta-d-galactosaminyl-(1->4)-[alpha-n-acetylneuraminosyl-(2->3)]-beta-d-galactosyl-beta-d-glucosyl-(1<->1)-ceramide anion  (cytosol)
   Genes: LOC113836690 or St3gal5

13. Beta-N-Acetylhexosaminidase
   h2o + n-acetyl-beta-d-galactosaminyl-(1->4)-[alpha-n-acetylneuraminosyl-(2->3)]-beta-d-galactosyl-beta-d-glucosyl-(1<->1)-ceramide anion => n-acetyl-d-galactosamine + alpha-n-acetylneuraminosyl-(2->3)-beta-d-galactosyl-(1->4)-beta-d-glucosylceramide(1-); gm3  (cytosol)
   Genes: LOC100756663 or LOC100756951 or LOC100766960 or Hexd or Hexa

14. Exo-Alpha-Sialidase
   h2o + alpha-n-acetylneuraminosyl-(2->3)-beta-d-galactosyl-(1->4)-beta-d-glucosylceramide(1-); gm3 => n-acetylneuraminate + galactosyl glucosyl ceramide  (cytosol)
   Genes: Neu2 or Neu3 or Neu4 or Neu1

15. GapFill-R04018
   n-acetylneuraminate + d-galactosyl-n-acylsphingosine <=> h2o + gm4-pool  (cytosol)
   Genes: Neu3 or Neu2 or Neu1 or Neu4

16. Lactosylceramide Alpha-2, 3-Sialyltransferase
   cmp-n-acetylneuraminate + galactosyl glucosyl ceramide => proton + cmp c9h12n3o8p + alpha-n-acetylneuraminosyl-(2->3)-beta-d-galactosyl-(1->4)-beta-d-glucosylceramide(1-); gm3  (cytosol)
   Genes: St3gal5

17. (N-Acetylneuraminyl)-Galactosylglucosylceramide N-Acetylgalactosaminyltransferase
   udp-n-acetyl-d-galactosamine + alpha-n-acetylneuraminosyl-(2->3)-beta-d-galactosyl-(1->4)-beta-d-glucosylceramide(1-); gm3 => proton + udp c9h11n2o12p2 + n-acetyl-beta-d-galactosaminyl-(1->4)-[alpha-n-acetylneuraminosyl-(2->3)]-beta-d-galactosyl-beta-d-glucosyl-(1<->1)-ceramide anion  (cytosol)
   Genes: B4galnt1

18. Ganglioside Galactosyltransferase
   udpgalactose + n-acetyl-beta-d-galactosaminyl-(1->4)-[alpha-n-acetylneuraminosyl-(2->3)]-beta-d-galactosyl-beta-d-glucosyl-(1<->1)-ceramide anion => proton + udp c9h11n2o12p2 + ganglioside gm1  (cytosol)
   Genes: B3galt4 or B3galt4

19. Beta-Galactosidase
   h2o + ganglioside gm1 => d-galactose + n-acetyl-beta-d-galactosaminyl-(1->4)-[alpha-n-acetylneuraminosyl-(2->3)]-beta-d-galactosyl-beta-d-glucosyl-(1<->1)-ceramide anion  (cytosol)
   Genes: Lct or Glb1l or Glb1

20. Beta-Galactoside Alpha-2, 3-Sialyltransferase
   cmp-n-acetylneuraminate + ganglioside gm1 => proton + cmp c9h12n3o8p + n-acetylneuraminosyl-d-galactosyl-n-acetyl-d-galactosaminyl-(n-acetylneuraminosyl)-d-galactosyl-d-glucosylceramide dianion  (cytosol)
   Genes: LOC113830741 or St3gal4 or St3gal2

21. Alpha-N-Acetylneuraminate Alpha-2, 8-Sialyltransferase
   cmp-n-acetylneuraminate + ganglioside gm1 => proton + cmp c9h12n3o8p + gd1b  (cytosol)
   Genes: St8sia1

22. Beta-Galactoside Alpha-2, 3-Sialyltransferase
   cmp-n-acetylneuraminate + gd1b => proton + cmp c9h12n3o8p + gt1b  (cytosol)
   Genes: LOC113830741 or St3gal4 or St3gal2

23. HMR 0846
   cmp-n-acetylneuraminate + gt1b => proton + cmp c9h12n3o8p + gq1b  (cytosol)
   Genes: St8sia5

24. Exo-Alpha-Sialidase
   h2o + gq1b => n-acetylneuraminate + gt1b  (cytosol)
   Genes: Neu2 or Neu3 or Neu1

25. Alpha-N-Acetylneuraminate Alpha-2, 8-Sialyltransferase
   cmp-n-acetylneuraminate + alpha-n-acetylneuraminosyl-(2->3)-beta-d-galactosyl-(1->4)-beta-d-glucosylceramide(1-); gm3 => proton + cmp c9h12n3o8p + gd3  (cytosol)
   Genes: St8sia1

26. Alpha-N-Acetylneuraminate Alpha-2, 8-Sialyltransferase
   cmp-n-acetylneuraminate + gd3 => proton + cmp c9h12n3o8p + gt3  (cytosol)
   Genes: St8sia5 or St8sia1

27. Lactosylceramide 1, 3-N-Acetyl-Beta-D-Glucosaminyltransferase
   udp-n-acetyl-d-glucosamine + galactosyl glucosyl ceramide => proton + udp c9h11n2o12p2 + lactotriaosylceramide  (cytosol)
   Genes: B3gnt5

28. HMR 0875
   udpgalactose + lactotriaosylceramide => proton + udp c9h11n2o12p2 + paragloboside  (cytosol)
   Genes: B4galt1 or B4galt2 or B4galt4 or B4galt3

29. N-Acetyllactosaminide Beta-1, 3-N-Acetylglucosaminyltransferase
   udp-n-acetyl-d-glucosamine + paragloboside => proton + udp c9h11n2o12p2 + nlc5cer  (cytosol)
   Genes: B3gnt2 or B4gat1 or B3gnt4 or B3gnt3

30. HMR 0890
   udpgalactose + nlc5cer => proton + udp c9h11n2o12p2 + nLc6Cer  (cytosol)
   Genes: B4galt1 or B4galt2 or B4galt4 or B4galt3

31. HMR_0898
   gdp-l-fucose + nLc6Cer => proton + gdp c10h12n5o11p2 + vi2fuc-nlc6  (cytosol)
   Genes: Fut1 or LOC113836307

32. Fucosylgalactoside 3-Alpha-Galactosyltransferase
   udpgalactose + vi2fuc-nlc6 => proton + udp c9h11n2o12p2 + (gal)4 (glc)1 (glcnac)2 (lfuc)1 (cer)1 (14)  (cytosol)
   Genes: Abo or Abo

33. Lactosylceramide Alpha-2, 3-Sialyltransferase
   cmp-n-acetylneuraminate + gibberellin a1(1-) => proton + cmp c9h12n3o8p + ganglioside gm1  (cytosol)
   Genes: St3gal5

34. RE2677
   n-acylsphingosine + udpgalactose => proton + udp c9h11n2o12p2 + d-galactosyl-n-acylsphingosine  (cytosol)

35. RE2677
   udpgalactose + n-acylsphingosine => proton + udp c9h11n2o12p2 + d-galactosyl-n-acylsphingosine  (Golgi apparatus)
   Genes: LOC100757466

36. Alpha-Galactosidase
   h2o + trihexosyl ceramide => d-galactose + galactosyl glucosyl ceramide  (cytosol)
   Genes: Gla

37. Globotriaosylceramide 3-Beta-N-Acetylgalactosaminyltransferase
   trihexosyl ceramide + udp-n-acetyl-d-galactosamine => proton + udp c9h11n2o12p2 + globoside  (cytosol)
   Genes: B3galnt1

38. Beta-N-Acetylhexosaminidase
   h2o + globoside => n-acetyl-d-galactosamine + trihexosyl ceramide  (cytosol)
   Genes: LOC100756663 or LOC100756951 or LOC100766960 or Hexd or Hexa

39. Globoside Alpha-N-Acetylgalactosaminyltransferase
   globoside + udp-n-acetyl-d-galactosamine => proton + udp c9h11n2o12p2 + n-acetyl-d-galactosaminyl-n-acetyl-d-galactosaminyl-1,3-d-galactosyl-1,4-d-galactosyl-1,4-d-glucosylceramide  (cytosol)
   Genes: Gbgt1

40. Alpha-N-Acetylgalactosaminidase
   h2o + n-acetyl-d-galactosaminyl-n-acetyl-d-galactosaminyl-1,3-d-galactosyl-1,4-d-galactosyl-1,4-d-glucosylceramide => n-acetyl-d-galactosamine + globoside  (cytosol)
   Genes: Naga

41. Globotriaosylceramide 3-Beta-N-Acetylgalactosaminyltransferase
   udp-n-acetyl-d-galactosamine + trihexosyl ceramide => proton + udp c9h11n2o12p2 + globoside  (lysosome)
   Genes: B3galnt1

42. Beta-N-Acetylhexosaminidase
   h2o + globoside => n-acetyl-d-galactosamine + trihexosyl ceramide  (lysosome)
   Genes: LOC100756663 or LOC100756951 or LOC100766960 or Hexd or Hexa

43. HMR 0835
   gm2a + n-acetyl-beta-d-galactosaminyl-(1->4)-[alpha-n-acetylneuraminosyl-(2->3)]-beta-d-galactosyl-beta-d-glucosyl-(1<->1)-ceramide anion => gm2a:gm2-ganglioside  (lysosome)
   Genes: Gm2a

44. Beta-N-Acetylhexosaminidase
   h2o + gm2a:gm2-ganglioside => gm2a + n-acetyl-d-galactosamine + alpha-n-acetylneuraminosyl-(2->3)-beta-d-galactosyl-(1->4)-beta-d-glucosylceramide(1-); gm3  (lysosome)
   Genes: LOC100756663 or LOC100756951 or LOC100766960 or Hexd or Hexa

Genes: Large1, Large2, Sar1b, Sar1a, Sec13, Sec31a, Sec31b, Sec23a, Sec23b, Sec24c, Sec24a, Sec24b, Sec24d, LOC113837384, Fktn, B3gnt2, B3gnt4, B3gnt3, Rxylt1, Neu3, Neu2, Neu1, Neu4, Gal3st1, Galc, Gla, B3galnt1, LOC100756663, LOC100756951, LOC100766960, Hexd, Hexa, Gbgt1, Naga, LOC113830741, St3gal4, St3gal2, Lct, Glb1l, Glb1, St3gal5, St6galnac5, St6galnac4, St6galnac6, St6galnac3, B4galnt1, B3galt4, Gm2a, St8sia1, St8sia5, LOC113836690, B3gnt5, B4galt1, B4galt2, B4galt4, B4galt3, B4gat1, Fut1, LOC113836307, Abo, LOC100757466

Subsystem: GLYCOSPHINGOLIPID METABOLISM